Ac/N-end rule pathway in an organism or community that the file does not name
Subsystem of output_orthofinder_from_IAI1 (PaulineGHG/aucomana), a genome-scale metabolic model of an organism or community that the file does not name. It holds 6 reactions and 1 gene.

- an N-terminal-L-methionyl-L-alanyl-[protein] + H2O => an N-terminal L-alanyl-[protein] + L-methionine in the cytosol. methionine aminopeptidase, encoded by UTI89_C0182.
- an N-terminal-L-methionyl-L-cysteinyl-[protein] + H2O => an N-terminal L-cysteinyl-[protein] + L-methionine in the cytosol. methionine aminopeptidase, encoded by UTI89_C0182.
- an N-terminal-L-methionyl-glycyl-[protein] + H2O => an N-terminal glycyl-[protein] + L-methionine in the cytosol. methionine aminopeptidase, encoded by UTI89_C0182.
- an N-terminal-L-methionyl-L-seryl-[protein] + H2O => an N-terminal L-seryl-[protein] + L-methionine in the cytosol. methionine aminopeptidase, encoded by UTI89_C0182.
- an N-terminal-L-methionyl-L-threonyl-[protein] + H2O => an N-terminal L-threonyl-[protein] + L-methionine in the cytosol. methionine aminopeptidase, encoded by UTI89_C0182.
- an N-terminal-L-methionyl-L-valyl-[protein] + H2O => an N-terminal L-valyl-[protein] + L-methionine in the cytosol. methionine aminopeptidase, encoded by UTI89_C0182.